One subsystem of Bacteroides vulgatus ATCC 8482 (cgj-tang/MAMBO_MCMC_run), a genome-scale metabolic model of Phocaeicola vulgatus ATCC 8482: 5 reactions and 11 genes.
The model file names no subsystems; reactions are grouped by the subsystem or pathway that their identifiers have in BiGG, VMH, KEGG or MetaCyc, so a group may be only a fragment of its pathway.

1. alanyl aminopeptidase (cys-gly), EC 3.4.11.1
   L-cysteinylglycine + Water -> L-cysteine + Glycine  (cytosol)
   Genes: 435590.12.peg.2527 [g90] or 435590.12.peg.2059 [g91] or 435590.12.peg.198 [g92] or 435590.12.peg.1362 [g93] or 435590.12.peg.198 [g92] or 435590.12.peg.839 [g94] or 435590.12.peg.3490 [g95]

2. 3',5'-bisphosphate nucleotidase, EC 3.1.3.7
   Water + adenosine 3',5'-bismonophosphate(4-) -> AMP + hydrogenphosphate  (cytosol)
   Genes: 435590.12.peg.448 [g152]

3. cysteine synthase, EC 2.5.1.47
   O-Acetyl-L-serine + Hydrogen sulfide -> acetate + L-cysteine + proton  (cytosol)
   Genes: 435590.12.peg.433 [g187]

4. Sulfate adenyltransferase, EC 2.7.7.4
   ATP + GTP + Water + sulfate -> 5'-adenylyl sulfate(2-) + GDP + hydrogenphosphate + Diphosphate  (cytosol)
   Genes: 435590.12.peg.444 [g587] and 435590.12.peg.445 [g586]

5. adenylyl-sulfate kinase, EC 2.7.1.25
   5'-adenylyl sulfate(2-) + ATP -> ADP + proton + (2R,3S,4R,5R)-5-(6-amino-9H-purin-9-yl)-4-hydroxy-2-({[(sulfonatooxy)phosphinato]oxy}methyl)oxolan-3-yl phosphate  (cytosol)
   Genes: 435590.12.peg.446 [g66]

Subsystem: Cysteine Metabolism